Ubiquinone Biosynthesis in Helicobacter pylori 26695
Subsystem of OptFlux repository model iIT341, a genome-scale metabolic model of Helicobacter pylori 26695. It holds 3 reactions and 3 genes.

- 4-Hydroxybenzoate + all-trans-Octaprenyl diphosphate => 3-Octaprenyl-4-hydroxybenzoate + Diphosphate in the cytosol. Hydroxybenzoate octaprenyltransferase (EC 2.5.1.39), encoded by HP1360.
- 3-Octaprenyl-4-hydroxybenzoate + H+ => 2-Octaprenylphenol + CO2 in the cytosol. Octaprenyl-hydroxybenzoate decarboxylase (EC 4.1.1.98), encoded by HP0396.
- 2-Octaprenyl-6-methoxy-1,4-benzoquinol + S-Adenosyl-L-methionine => 2-Octaprenyl-3-methyl-6-methoxy- 1,4-benzoquinol + S-Adenosyl-L-homocysteine + H+ in the cytosol. _2-Octaprenyl-6-methoxy-benzoquinol methylase (EC 2.1.1.201), encoded by HP1483.